Cardiolipin Biosynthesis CL(15:0/i-15:0/i-21:0/25:0) (SMP0301116)

Organism: Mus musculus
Category: Metabolite Pathway / Metabolic

Description:
Cardiolipin (CL) is an important component of the inner mitochondrial membrane where it constitutes about 20% of the total lipid composition. It is essential for the optimal function of numerous enzymes that are involved in mitochondrial energy metabolism (Wikipedia). Cardiolipin biosynthesis occurs mainly in the mitochondria, but there also exists an alternative synthesis route for CDP-diacylglycerol that takes place in the endoplasmic reticulum. This second route may supplement this pathway. All membrane-localized enzymes are coloured dark green in the image. First, dihydroxyacetone phosphate (or glycerone phosphate) from glycolysis is used by the cytosolic enzyme glycerol-3-phosphate dehydrogenase [NAD(+)] to synthesize sn-glycerol 3-phosphate. Second, the mitochondrial outer membrane enzyme glycerol-3-phosphate acyltransferase esterifies an acyl-group to the sn-1 position of sn-glycerol 3-phosphate to form 1-acyl-sn-glycerol 3-phosphate (lysophosphatidic acid or LPA). Third, the enzyme 1-acyl-sn-glycerol-3-phosphate acyltransferase converts LPA into phosphatidic acid (PA or 1,2-diacyl-sn-glycerol 3-phosphate) by esterifying an acyl-group to the sn-2 position of the glycerol backbone. PA is then transferred to the inner mitochondrial membrane to continue cardiolipin synthesis. Fourth, magnesium-dependent phosphatidate cytidylyltransferase catalyzes the conversion of PA into CDP-diacylglycerol. Fifth, CDP-diacylglycerol--glycerol-3-phosphate 3-phosphatidyltransferase synthesizes phosphatidylglycerophosphate (PGP). Sixth, phosphatidylglycerophosphatase and protein-tyrosine phosphatase dephosphorylates PGP to form phosphatidylglycerol (PG). Last, cardiolipin synthase catalyzes the synthesis of cardiolipin by transferring a phosphatidyl group from a second CDP-diacylglycerol to PG. It requires a divalent metal cation cofactor.

References:
PMID 3027100, PMID 3755721, PMID 3015943, PMID 1721057, PMID 16682971, PMID 16141072